# Cardiolipin Biosynthesis CL(8:0/10:0/14:0/18:2(9Z,11Z)) (SMP0226248)

Organism: Homo sapiens
Category: Metabolite Pathway / Metabolic

## Description
Cardiolipin (CL) is an important component of the inner mitochondrial membrane where it constitutes about 20% of the total lipid composition. It is essential for the optimal function of numerous enzymes that are involved in mitochondrial energy metabolism (Wikipedia). Cardiolipin biosynthesis occurs mainly in the mitochondria, but there also exists an alternative synthesis route for CDP-diacylglycerol that takes place in the endoplasmic reticulum. This second route may supplement this pathway. All membrane-localized enzymes are coloured dark green in the image. First, dihydroxyacetone phosphate (or glycerone phosphate) from glycolysis is used by the cytosolic enzyme glycerol-3-phosphate dehydrogenase [NAD(+)] to synthesize sn-glycerol 3-phosphate. Second, the mitochondrial outer membrane enzyme glycerol-3-phosphate acyltransferase esterifies an acyl-group to the sn-1 position of sn-glycerol 3-phosphate to form 1-acyl-sn-glycerol 3-phosphate (lysophosphatidic acid or LPA). Third, the enzyme 1-acyl-sn-glycerol-3-phosphate acyltransferase converts LPA into phosphatidic acid (PA or 1,2-diacyl-sn-glycerol 3-phosphate) by esterifying an acyl-group to the sn-2 position of the glycerol backbone. PA is then transferred to the inner mitochondrial membrane to continue cardiolipin synthesis. Fourth, magnesium-dependent phosphatidate cytidylyltransferase catalyzes the conversion of PA into CDP-diacylglycerol. Fifth, CDP-diacylglycerol--glycerol-3-phosphate 3-phosphatidyltransferase synthesizes phosphatidylglycerophosphate (PGP). Sixth, phosphatidylglycerophosphatase and protein-tyrosine phosphatase dephosphorylates PGP to form phosphatidylglycerol (PG). Last, cardiolipin synthase catalyzes the synthesis of cardiolipin by transferring a phosphatidyl group from a second CDP-diacylglycerol to PG. It requires a divalent metal cation cofactor.

## Reactions among these elements
1. Dihydroxyacetone phosphate + NADH => Glycerol 3-phosphate + NAD; catalyst: Glycerol-3-phosphate dehydrogenase [NAD(+)], cytoplasmic (GPD1)
2. Octanoyl-CoA + Glycerol 3-phosphate => Coenzyme A + LysoPA(8:0/0:0); catalyst: Glycerol-3-phosphate acyltransferase (GPAM)

## Proteins
Glycerol-3-phosphate dehydrogenase [NAD(+)], cytoplasmic (GPD1, P21695); 1-Acyl-sn-glycerol-3-phosphate acyltransferase epsilon (AGPAT5, Q9NUQ2); Phosphatidate cytidylyltransferase 2 (CDS2, O95674); CDP-diacylglycerol--glycerol-3-phosphate 3-phosphatidyltransferase, mitochondrial (PGS1, Q32NB8); Phosphatidylglycerophosphatase and protein-tyrosine phosphatase 1 (PTPMT1, Q8WUK0); Cardiolipin synthase (CRLS1, Q9UJA2); Glycerol-3-phosphate acyltransferase

## Genes in the diagram
GPAM

## Metabolites
Coenzyme A; Cytidine monophosphate; Cytidine triphosphate; Decanoyl-CoA; Dihydroxyacetone phosphate; Glycerol 3-phosphate; Hydrogen Ion; LysoPA(8:0/0:0); NAD; NADH; Octanoyl-CoA; PA(8:0/10:0); PG(16:0/16:0); Phosphate; Pyrophosphate; Water

## References
PMID 16678169, PMID 21173190, PMID 22409430, PMID 18238778, PMID 16460752, PMID 24549054, PMID 7772607, PMID 14702039, PMID 17974005